methylaspartate cycle in Roseicyclus elongatus
Subsystem of Roseibacterium-elongatum (paromita98/RECONSTRUCTION-OF-GENOME-SCALE-METABOLIC-MODEL), a genome-scale metabolic model of Roseicyclus elongatus. It holds 33 reactions and 18 genes.

1. L-Glutamate:NAD+ oxidoreductase (deaminating), EC 1.4.1.2
   H2O + NAD + L-Glutamate <-> H+ + NH3 + NADH + 2-Oxoglutarate  (cytosol)

2. (S)-malate:NAD+ oxidoreductase, EC 1.1.1.37
   NAD + L-Malate <-> H+ + NADH + Oxaloacetate  (cytosol)
   Genes: NZ_CP004372_1_1667996_1668865

3. acetyl-CoA:oxaloacetate C-acetyltransferase (thioester-hydrolysing), EC 2.3.3.3, 2.3.3.16, 2.3.3.1, 4.1.3.7
   H2O + Acetyl-CoA + Oxaloacetate -> H+ + CoA + Citrate  (cytosol)

4. citrate hydroxymutase, EC 4.2.1.3, 4.2.1.4
   Citrate <-> Isocitrate  (cytosol)
   Genes: NZ_CP004372_1_2058122_2060854

5. Isocitrate:NADP+ oxidoreductase (decarboxylating), EC 1.1.1.42
   NADP + Isocitrate -> CO2 + 2-Oxoglutarate + NADPH  (cytosol)
   Genes: NZ_CP004372_1_1332701_1330527

6. Isocitrate:NADP+ oxidoreductase (decarboxylating), EC 1.1.1.42
   NADP + Isocitrate <-> H+ + NADPH + Oxalosuccinate  (cytosol)
   Genes: NZ_CP004372_1_1332701_1330527

7. oxalosuccinate carboxy-lyase (2-oxoglutarate-forming), EC 1.1.1.42
   H+ + Oxalosuccinate -> CO2 + 2-Oxoglutarate  (cytosol)
   Genes: NZ_CP004372_1_1332701_1330527

8. Isocitrate:NADP+ oxidoreductase, EC 1.1.1.42
   NADP + D-threo-Isocitric acid <-> H+ + NADPH + Oxalosuccinate  (cytosol)
   Genes: NZ_CP004372_1_1332701_1330527

9. Isocitrate:NADP+ oxidoreductase, EC 1.1.1.42
   NADP + D-erythro-Isocitric acid <-> H+ + NADPH + Oxalosuccinate  (cytosol)
   Genes: NZ_CP004372_1_1332701_1330527

10. isocitrate hydro-lyase (cis-aconitate-forming), EC 4.2.1.3, 4.2.1.4
   Isocitrate <-> H2O + cis-Aconitate  (cytosol)
   Genes: NZ_CP004372_1_2058122_2060854

11. citrate hydro-lyase (cis-aconitate-forming), EC 4.2.1.3, 4.2.1.4
   Citrate <-> H2O + cis-Aconitate  (cytosol)
   Genes: NZ_CP004372_1_2058122_2060854

12. isocitrate hydro-lyase (cis-aconitate-forming), EC 4.2.1.3, 4.2.1.4
   D-threo-Isocitric acid <-> H2O + cis-Aconitate  (cytosol)
   Genes: NZ_CP004372_1_2058122_2060854

13. isocitrate hydro-lyase (cis-aconitate-forming), EC 4.2.1.3, 4.2.1.4
   D-erythro-Isocitric acid <-> H2O + cis-Aconitate  (cytosol)
   Genes: NZ_CP004372_1_2058122_2060854

14. citrate hydroxymutase, EC 4.2.1.3, 4.2.1.4
   Citrate <-> D-threo-Isocitric acid  (cytosol)
   Genes: NZ_CP004372_1_2058122_2060854

15. Isocitrate:NADP+ oxidoreductase (decarboxylating), EC 1.1.1.42
   NADP + D-threo-Isocitric acid -> CO2 + 2-Oxoglutarate + NADPH  (cytosol)
   Genes: NZ_CP004372_1_1332701_1330527

16. citrate hydroxymutase, EC 4.2.1.3, 4.2.1.4
   Citrate <-> D-erythro-Isocitric acid  (cytosol)
   Genes: NZ_CP004372_1_2058122_2060854

17. Isocitrate:NADP+ oxidoreductase (decarboxylating), EC 1.1.1.42
   NADP + D-erythro-Isocitric acid -> CO2 + 2-Oxoglutarate + NADPH  (cytosol)
   Genes: NZ_CP004372_1_1332701_1330527

18. (3S)-3-carboxy-3-hydroxypropanoyl-CoA glyoxylate-lyase (acetyl-CoA-forming), EC 4.1.3.24
   Malyl-CoA <-> Glyoxalate + Acetyl-CoA  (cytosol)
   Genes: NZ_CP004372_1_1438303_1439256 or NZ_CP004372_1_2181912_2182844

19. L-erythro-3-Methylmalyl-CoA glyoxylate-lyase (propanoyl-CoA-forming), EC 4.1.3.24
   H+ + Glyoxalate + Propionyl-CoA <-> L-erythro-3-Methylmalyl-CoA  (cytosol)
   Genes: NZ_CP004372_1_1438303_1439256 or NZ_CP004372_1_2181912_2182844

20. rxn03440, EC 4.2.1.148
   L-erythro-3-Methylmalyl-CoA <-> H2O + Mesaconyl-CoA  (cytosol)
   Genes: NZ_CP004372_1_1665724_1664702

21. (R)-Methylmalonyl-CoA CoA-carbonylmutase, EC 5.4.99.2
   L-methylmalonyl-CoA <-> Succinyl-CoA  (cytosol)
   Genes: NZ_CP004372_1_265444_263324

22. Succinate:CoA ligase (ADP-forming), EC 6.2.1.5
   ATP + CoA + Succinate <-> Phosphate + ADP + Succinyl-CoA  (cytosol)
   Genes: (NZ_CP004372_1_1671487_1672677 or NZ_CP004372_1_2182905_2184026) and (NZ_CP004372_1_1672686_1673549 or NZ_CP004372_1_2184096_2184971)

23. (S)-malate hydro-lyase (fumarate-forming), EC 4.2.1.2
   L-Malate <-> H2O + Fumarate  (cytosol)
   Genes: NZ_CP004372_1_2637784_2636411

24. fumarate reductase, EC 1.3.5.1
   Fumarate + Menaquinol 8 -> Succinate + Menaquinone 8  (cytosol)
   Genes: NZ_CP004372_1_1661608_1660919

25. fumarate reductase complex (i.e. FRD, involved in anaerobic respiration, repressed in aerobic respiration), EC 1.3.5.1
   Succinate + Ubiquinone-8 -> Fumarate + Ubiquinol-8  (cytosol)
   Genes: NZ_CP004372_1_1661608_1660919 or NZ_CP004372_1_1663525_1661729

26. fumarate reductase, EC 1.3.5.1
   Fumarate + 2-Demethylmenaquinol 8 -> Succinate + 2-Demethylmenaquinone 8  (cytosol)
   Genes: NZ_CP004372_1_1661608_1660919

27. Succinic dehydrogenase, EC 1.3.5.1
   Succinate + Ubiquinone-6 -> Fumarate + Ubiquinol-6  (cytosol)
   Genes: NZ_CP004372_1_1661608_1660919 or NZ_CP004372_1_1663525_1661729

28. succinate dehydrogenase (menaquinol 7:0 proton), EC 1.3.5.1
   Fumarate [cytosol] + mql7 [extracellular space] <-> Succinate [cytosol] + Menaquinone 7 [extracellular space]
   Genes: NZ_CP004372_1_1661608_1660919

29. succinate dehydrogenase (methylmenaquinol 7: 0proton), EC 1.3.5.1
   Fumarate [cytosol] + methymenaquinol 7 [extracellular space] -> Succinate [cytosol] + methylmenaquinone 7 [extracellular space]
   Genes: NZ_CP004372_1_1661608_1660919

30. Propanoyl-CoA:carbon-dioxide ligase (ADP-forming), EC 6.4.1.3
   ATP + H2CO3 + Propionyl-CoA -> Phosphate + H+ + ADP + D-methylmalonyl-CoA  (cytosol)
   Genes: (NZ_CP004372_1_184036_182570 or NZ_CP004372_1_273553_272018) and NZ_CP004372_1_268744_267011

31. Methylmalonyl-CoA epimerase, EC 5.1.99.1
   L-methylmalonyl-CoA <-> D-methylmalonyl-CoA  (cytosol)
   Genes: NZ_CP004372_1_72079_71678

32. Itaconate:CoA ligase (ADP-forming), EC 6.2.1.5
   H+ + ATP + CoA + Itaconate <-> Phosphate + ADP + Itaconyl-CoA  (cytosol)
   Genes: (NZ_CP004372_1_1671487_1672677 or NZ_CP004372_1_2182905_2184026) and (NZ_CP004372_1_1672686_1673549 or NZ_CP004372_1_2184096_2184971)

33. butanoyl-CoA:carbon-dioxide ligase (ADP-forming), EC 6.4.1.3
   4 H+ + ATP + H2CO3 + Butyryl-CoA -> Phosphate + ADP + Ethylmalonyl-CoA  (cytosol)
   Genes: (NZ_CP004372_1_184036_182570 or NZ_CP004372_1_273553_272018) and NZ_CP004372_1_268744_267011

Genes: NZ_CP004372_1_1332701_1330527, NZ_CP004372_1_1667996_1668865, NZ_CP004372_1_1671487_1672677, NZ_CP004372_1_2182905_2184026, NZ_CP004372_1_1672686_1673549, NZ_CP004372_1_2184096_2184971, NZ_CP004372_1_1438303_1439256, NZ_CP004372_1_2181912_2182844, NZ_CP004372_1_265444_263324, NZ_CP004372_1_2637784_2636411, NZ_CP004372_1_2058122_2060854, NZ_CP004372_1_184036_182570, NZ_CP004372_1_273553_272018, NZ_CP004372_1_268744_267011, NZ_CP004372_1_72079_71678, NZ_CP004372_1_1665724_1664702, NZ_CP004372_1_1661608_1660919, NZ_CP004372_1_1663525_1661729